One subsystem of Gut microbiome atlas model msp_0164, a genome-scale metabolic model of [Ruminococcus] sp. 2789STDY5608794 & sp. 2789STDY5834890 / Firmicutes bacterium CAG:56 (metagenomic species pangenome msp_0164): 12 reactions.
The model file names no subsystems; reactions are grouped by the subsystem or pathway that their identifiers have in BiGG, VMH, KEGG or MetaCyc, so a group may be only a fragment of its pathway.

1. L-Tyrosine:2-oxoglutarate aminotransferase, EC 2.6.1.1, 2.6.1.1, 2.6.1.9, 2.6.1.5, 2.6.1.57, 2.6.1.9
   2-Oxoglutarate + L-Tyrosine <-> L-Glutamate + p-hydroxyphenylpyruvate  (cytosol)

2. Chorismate hydroxymutase, EC 5.4.4.2, 5.4.99.6
   Chorismate <-> Isochorismate  (cytosol)

3. 2-succinyl-5-enolpyruvyl-6-hydroxy-3-cyclohexene-1-carboxylate, EC 2.2.1.9
   2-Oxoglutarate + H+ + Isochorismate -> CO2 + 2-Succinyl-5-enolpyruvyl-6-hydroxy-3-cyclohexene-1-carboxylate  (cytosol)

4. 2-succinyl-6-hydroxy-2,4-cyclohexadiene-1-carboxylate synthase, EC 4.2.99.20
   2-Succinyl-5-enolpyruvyl-6-hydroxy-3-cyclohexene-1-carboxylate -> Pyruvate + SHCHC  (cytosol)

5. O-Succinylbenzoate:CoA ligase (AMP-forming), EC 6.2.1.26
   ATP + CoA + H+ + Succinylbenzoate -> PPi + AMP + Succinylbenzoyl-CoA  (cytosol)

6. 2-octaprenyl-6-hydroxyphenol methylase, EC 2.1.1.64
   S-Adenosyl-L-methionine + 2-Octaprenyl-6-hydroxyphenol -> S-Adenosyl-homocysteine + H+ + 2-Octaprenyl-6-methoxyphenol  (cytosol)

7. 3-demethylubiquinone-9 3-o-methyltransferase, EC 2.1.1.64
   S-Adenosyl-L-methionine + 2-Octaprenyl-3-methyl-5-hydroxy-6-methoxy-1,4-benzoquinone <-> S-Adenosyl-homocysteine + Ubiquinone-8  (cytosol)

8. S-adenosyl-L-methionine:3-polyprenylcatechol 1-O-methyltransferase, EC 2.1.1.-
   S-Adenosyl-L-methionine + 3-Polyprenylcatechol <-> S-Adenosyl-homocysteine + 2-Polyprenyl-6-methoxyphenol  (cytosol)

9. rxn03397, EC 2.1.1.-
   S-Adenosyl-L-methionine + 2-Octaprenyl-6-methoxy-1,4-benzoquinone -> S-Adenosyl-homocysteine + H+ + 2-Octaprenyl-3-methyl-6-methoxy-1,4-benzoquinone  (cytosol)

10. rxn04673, EC 2.5.1.-
   1-4-Dihydroxy-2-naphthoate + Phytyl diphosphate -> CO2 + PPi + H+ + Demethylphylloquinone  (cytosol)

11. rxn04674, EC 2.1.1.-
   S-Adenosyl-L-methionine + Demethylphylloquinone -> S-Adenosyl-homocysteine + H+ + Vitamin K1  (cytosol)

12. s-adenosylmethione:2-demethylmenaquinol methyltransferase, EC 2.1.1.-
   S-Adenosyl-L-methionine + H+ + 2dmmq7 -> S-Adenosyl-homocysteine + mql7  (cytosol)

Subsystem: Ubiquinone and other terpenoid-quinone biosynthesis